. (ModelSEED/MicrobiomeNotebooks): Butanoate metabolism
Organism: Bacteroides eggerthii DSM 20697
4 reactions and 8 genes.
The model file names no subsystems; reactions are grouped by the subsystem or pathway that their identifiers have in BiGG, VMH, KEGG or MetaCyc, so a group may be only a fragment of its pathway.

- NADH + H+ + Butanal => NAD + n-Butanol in the cytosol. rxn02527 (EC 1.1.1.-), encoded by LKAJBD_03910.
- ATP + CoA + Acetoacetate => PPi + AMP + H+ + Acetoacetyl-CoA in the cytosol. Acetoacetate:CoA ligase (AMP-forming) (EC 6.2.1.16), encoded by LKAJBD_00075 or LKAJBD_02070 or LKAJBD_03815 or LKAJBD_11040 or LKAJBD_13185.
- Phosphate + Butyryl-CoA => CoA + Butanoylphosphate in the cytosol. butanoyl-CoA:phosphate butanoyltransferase (EC 2.3.1.19), encoded by LKAJBD_01520.
- ADP + Butanoylphosphate => ATP + Butyrate in the cytosol. ATP:butanoate 1-phosphotransferase (EC 2.7.2.7), encoded by LKAJBD_01515.

Genes: LKAJBD_03910, LKAJBD_00075, LKAJBD_02070, LKAJBD_03815, LKAJBD_11040, LKAJBD_13185, LKAJBD_01520, LKAJBD_01515